Pseudomonas_fluorescens_SBW25_SEED_model (auz107/DS_Lab): Biotin metabolism
Organism: Pseudomonas fluorescens
4 reactions and 4 genes.
The model file names no subsystems; reactions are grouped by the subsystem or pathway that their identifiers have in BiGG, VMH, KEGG or MetaCyc, so a group may be only a fragment of its pathway.

1. 6-Carboxyhexanoyl-CoA:L-alanine C-carboxyhexanoyltransferase (rxn02297_c0), EC 2.3.1.47
   L-Alanine + Pimeloyl-CoA + H+ => CoA + 8-Amino-7-oxononanoate + CO2  (cytosol_0)
   Genes: kb|g.392.peg.5834

2. S-Adenosyl-L-methionine:8-amino-7-oxononanoate aminotransferase (rxn02312_c0), EC 2.6.1.62
   S-Adenosyl-L-methionine + 8-Amino-7-oxononanoate <=> S-Adenosyl-4-methylthio-2-oxobutanoate + 7-8-Diaminononanoate  (cytosol_0)
   Genes: kb|g.392.peg.5728

3. 7,8-Diaminononanoate:carbon-dioxide cyclo-ligase (rxn02277_c0), EC 6.3.3.3
   ATP + 7-8-Diaminononanoate + CO2 => ADP + 3 H+ + Phosphate + Dethiobiotin  (cytosol_0)
   Genes: kb|g.392.peg.5803

4. Biotin:CoA ligase (AMP-forming) (rxn00792_c0), EC 6.3.4.10
   Biotinyl-5-AMP + PPi => ATP + H+ + BIOT  (cytosol_0)
   Genes: kb|g.392.peg.5642

Genes: kb|g.392.peg.5834, kb|g.392.peg.5642, kb|g.392.peg.5803, kb|g.392.peg.5728